Pathway: Metabolic pathways - Pelodiscus sinensis (Chinese soft-shelled turtle) (part 13 of 13)
KEGG pathway pss01100
Organism: Pelodiscus sinensis (Chinese soft-shelled turtle) (Eukaryotes > Animals > Reptiles > Testudines)
The steps and any description are KEGG's general ones. This genome's genes are matched to them by orthology.

[Further reactions]
- 11H-14,15-EETA <=> 11,14,15-THETA. 11H-14,15-EETA + H2O <=> 11,14,15-THETA (R07045, EC 1.14.14.1). Catalysed by cytochrome P450 family 2 subfamily J: 102446167, 102449417, CYP2J19, 102460777, 142830554.
- 19(S)-HETE <=> Arachidonate. Arachidonate + [Reduced NADPH---hemoprotein reductase] + Oxygen <=> 19(S)-HETE + [Oxidized NADPH---hemoprotein reductase] + H2O (R07046, EC 1.14.14.1, 1.14.14.80). Catalysed by cytochrome P450 family 2 subfamily J: 102446167, 102449417, CYP2J19, 102460777, 142830554; long-chain fatty acid omega-monooxygenase: CYP2U1.
- 9(10)-EpOME <=> Linoleate. Linoleate + Oxygen + NADPH + H+ <=> 9(10)-EpOME + NADP+ + H2O (R07055, EC 1.14.14.1). Catalysed by cytochrome P450 family 2 subfamily J: 102446167, 102449417, CYP2J19, 102460777, 142830554; cytochrome P450 family 3 subfamily A: 102447293, 102447714.
- 12(13)-EpOME <=> Linoleate. Linoleate + Oxygen + NADPH + H+ <=> 12(13)-EpOME + NADP+ + H2O (R07056, EC 1.14.14.1). Catalysed by cytochrome P450 family 2 subfamily J: 102446167, 102449417, CYP2J19, 102460777, 142830554; cytochrome P450 family 3 subfamily A: 102447293, 102447714.
- 1-(1-Alkenyl)-sn-glycero-3-phosphoethanolamine <=> O-1-Alk-1-enyl-2-acyl-sn-glycero-3-phosphoethanolamine. O-1-Alk-1-enyl-2-acyl-sn-glycero-3-phosphoethanolamine + H2O <=> 1-(1-Alkenyl)-sn-glycero-3-phosphoethanolamine + Carboxylate (R07379, EC 3.1.1.4). Catalysed by secretory phospholipase A2: PLA2G2F, PLA2G5, 102447780, 102450450, PLA2G12B, PLA2G10, PLA2G1B, PLA2G12A; phospholipase B1, membrane-associated: PLB1; cytosolic phospholipase A2: 102444169, 102444412, 102446945, 102448586, 102448831, 102449068, 102449310, 102450053, PLA2G4B, 102451624, PLA2G4E, 102452501, 102452763, PLA2G4A, 102462875, 106732453, 106732455, 112547289, 112547387; HRAS-like suppressor 3: 102443502, 102459481, 102459717, 102459953, 112546538.
- 1-(1-Alkenyl)-sn-glycero-3-phosphoethanolamine <=> 1-(1-Alkenyl)-sn-glycerol. 1-(1-Alkenyl)-sn-glycero-3-phosphoethanolamine + H2O <=> 1-(1-Alkenyl)-sn-glycerol + Ethanolamine phosphate (R07380, EC 3.1.4.-). Catalysed by ectonucleotide pyrophosphatase/phosphodiesterase family member 6: ENPP6 (102449950).
- 1-(1-Alkenyl)-sn-glycero-3-phosphoethanolamine <=> 1-(1-Alkenyl)-sn-glycero-3-phosphate. 1-(1-Alkenyl)-sn-glycero-3-phosphoethanolamine + H2O <=> 1-(1-Alkenyl)-sn-glycero-3-phosphate + Ethanolamine (R07388, EC 3.1.4.39). Catalysed by ectonucleotide pyrophosphatase/phosphodiesterase family member 2: ENPP2 (102462851); lysophospholipase D: GDPD1 (102455295).
- 4-Fluoromuconolactone <=> 2-Maleylacetate. 4-Fluoromuconolactone + H2O <=> 2-Maleylacetate + Hydrofluoric acid (R08121, EC 3.1.1.45). Catalysed by carboxymethylenebutenolidase: 102459893, 102461254, CMBL.
- 9-cis-Retinol <=> 9-cis-Retinal. 9-cis-Retinol + NAD+ <=> 9-cis-Retinal + NADH + H+ (R08382, EC 1.1.1.315). Catalysed by 11-cis-retinol dehydrogenase / 3alpha-hydroxysteroid dehydrogenase: RDH5.
- 9-cis-Retinal <=> 9-cis-Retinoic acid. 9-cis-Retinal + Oxygen + H2O <=> 9-cis-Retinoic acid + Hydrogen peroxide (R08384, EC 1.2.3.1). Catalysed by aldehyde oxidase: AOX1, 102453236.
- 9-cis-Retinal <=> 9-cis-Retinoic acid. 9-cis-Retinal + NAD+ + H2O <=> 9-cis-Retinoic acid + NADH + H+ (R08385, EC 1.2.1.36). Catalysed by retinal dehydrogenase: ALDH1A2, ALDH1A3, ALDH1A1.
- 9-cis-Retinol <=> 9-cis-Retinal. 9-cis-Retinol + NADP+ <=> 9-cis-Retinal + NADPH + H+ (R08383, EC 1.1.1.-). Catalysed by retinol dehydrogenase 12: 102446647.
- 5alpha-Pregnane-3,20-dione <=> Allopregnanolone. 5alpha-Pregnane-3,20-dione + NADPH + H+ <=> Allopregnanolone + NADP+ (R08957, EC 1.1.1.213). Catalysed by aldo-keto reductase family 1 member C3: 102446010, 102446253, 102446483.
- Allopregnanolone <=> 5alpha-Pregnane-3alpha,17alpha-diol-20-one. Allopregnanolone + [Reduced NADPH---hemoprotein reductase] + Oxygen <=> 5alpha-Pregnane-3alpha,17alpha-diol-20-one + [Oxidized NADPH---hemoprotein reductase] + H2O (R13213, EC 1.14.14.19). Catalysed by steroid 17alpha-monooxygenase / 17alpha-hydroxyprogesterone deacetylase: CYP17A1.
- 5alpha-Pregnan-20alpha-ol-3-one <=> 5alpha-Pregnane-3alpha,20alpha-diol. 5alpha-Pregnan-20alpha-ol-3-one + NADPH + H+ <=> 5alpha-Pregnane-3alpha,20alpha-diol + NADP+ (R08960, EC 1.1.1.213). Catalysed by aldo-keto reductase family 1 member C3: 102446010, 102446253, 102446483.
- N-Acetyl-D-galactosamine <=> N-Acetyl-alpha-D-galactosamine 1-phosphate. N-Acetyl-D-galactosamine + ATP <=> N-Acetyl-alpha-D-galactosamine 1-phosphate + ADP (R08967, EC 2.7.1.157). Catalysed by N-acetylgalactosamine kinase: GALK2 (102462792).
- Links Long-chain acyl-CoA and CoA. Long-chain acyl-CoA + H2O <=> Long-chain fatty acid + CoA (R09450, EC 3.1.2.2). Catalysed by acyl-coenzyme A thioesterase 1/2/4: 102447684, 102447939, 102448354; acyl-coenzyme A thioesterase THEM4: THEM4 (102461711); acyl-coenzyme A thioesterase 7: ACOT7; acyl-coenzyme A thioesterase MBLAC2: MBLAC2 (102443929).
- Prostaglandin F2alpha <=> Prostaglandin H2. Thioredoxin + Prostaglandin H2 <=> Thioredoxin disulfide + Prostaglandin F2alpha (R09506, EC 1.11.1.20). Catalysed by prostamide/prostaglandin F2alpha synthase: PRXL2B (102455880).
- Phosphatidylinositol-3,4,5-trisphosphate <=> 1-Phosphatidyl-1D-myo-inositol 3,4-bisphosphate. Phosphatidylinositol-3,4,5-trisphosphate + H2O <=> 1-Phosphatidyl-1D-myo-inositol 3,4-bisphosphate + Orthophosphate (R09827, EC 3.1.3.36, 3.1.3.86). Catalysed by inositol polyphosphate 5-phosphatase INPP5B/F: INPP5B, OCRL; phosphatidylinositol-3,4,5-trisphosphate 5-phosphatase 1: INPP5D (102462454); phosphatidylinositol-3,4,5-trisphosphate 5-phosphatase 2: INPPL1 (102448035), 102448772; inositol polyphosphate 5-phosphatase INPP5E: INPP5E; synaptojanin: SYNJ2, SYNJ1.
- Leukotriene C4 <=> Leukotriene D4. Leukotriene C4 + H2O <=> Leukotriene D4 + L-Glutamate (R09875, EC 3.4.19.14). Catalysed by gamma-glutamyltranspeptidase / glutathione hydrolase / leukotriene-C4 hydrolase: GGT5, GGT1.
- 2,3-Epoxymenaquinone <=> Menaquinol. 2,3-Epoxymenaquinone + Gla protein + H2O <=> Menaquinol + Gla protein precursor + CO2 + Oxygen (R09991, EC 4.1.1.90). Catalysed by vitamin K-dependent gamma-carboxylase: GGCX.
- 2,3-Epoxymenaquinone <=> Menaquinone. 2,3-Epoxymenaquinone + Dithiothreitol <=> Menaquinone + Oxidized dithiothreitol + H2O (R09992, EC 1.17.4.4). Catalysed by vitamin-K-epoxide reductase (warfarin-sensitive): VKORC1L1, VKORC1.
- Linamarin <=> Acetone cyanohydrin. Linamarin + H2O <=> Acetone cyanohydrin + beta-D-Glucose (R10040, EC 3.2.1.21). Catalysed by beta-glucosidase: 102451082.
- N-Acetylaspartylglutamylglutamate <=> N-Acetylaspartylglutamate. N-Acetylaspartylglutamylglutamate + H2O <=> N-Acetylaspartylglutamate + L-Glutamate (R10688, EC 3.4.17.21). Catalysed by glutamate carboxypeptidase II (folate hydrolase 1): FOLH1B (102455710).
- N-Acetylaspartylglutamate <=> N-Acetyl-L-aspartate. ATP + N-Acetyl-L-aspartate + L-Glutamate <=> ADP + Orthophosphate + N-Acetylaspartylglutamate (R10678, EC 6.3.2.41). Catalysed by beta-citrylglutamate/N-acetylaspartylglutamate synthase: RIMKLB.
- N-Acetylaspartylglutamate <=> N-Acetyl-L-aspartate. N-Acetylaspartylglutamate + H2O <=> N-Acetyl-L-aspartate + L-Glutamate (R10687, EC 3.4.17.21). Catalysed by glutamate carboxypeptidase II (folate hydrolase 1): FOLH1B.
- Very-long-chain (3R)-3-hydroxyacyl-CoA <=> Very-long-chain 3-oxoacyl-CoA. Very-long-chain (3R)-3-hydroxyacyl-CoA + NADP+ <=> Very-long-chain 3-oxoacyl-CoA + NADPH + H+ (R10826, EC 1.1.1.330). Catalysed by 17beta-estradiol 17-dehydrogenase / very-long-chain 3-oxoacyl-CoA reductase: HSD17B12, 112544543.
- Very-long-chain (3R)-3-hydroxyacyl-CoA <=> Very-long-chain trans-2,3-dehydroacyl-CoA. Very-long-chain (3R)-3-hydroxyacyl-CoA <=> Very-long-chain trans-2,3-dehydroacyl-CoA + H2O (R10827, EC 4.2.1.134). Catalysed by very-long-chain (3R)-3-hydroxyacyl-CoA dehydratase: HACD1 (102444601), HACD3 (102445253), HACD4 (102445343), HACD2 (102452110).
- 1-Phosphatidyl-1D-myo-inositol 3,5-bisphosphate <=> 1-Phosphatidyl-1D-myo-inositol 5-phosphate. 1-Phosphatidyl-1D-myo-inositol 3,5-bisphosphate + H2O <=> 1-Phosphatidyl-1D-myo-inositol 5-phosphate + Orthophosphate (R10928, EC 3.1.3.95). Catalysed by myotubularin: MTM1; myotubularin-related protein 1/2: MTMR1 (102444807), MTMR2 (102447518); myotubularin-related protein 3/4: MTMR4 (102443507), MTMR3 (102444511); myotubularin-related protein 6/7/8: MTMR8 (102443874), MTMR7 (102450271), MTMR6 (102451171); myotubularin-related protein 14: MTMR14 (102446720).
- 1-Phosphatidyl-1D-myo-inositol 5-phosphate <=> 1-Phosphatidyl-D-myo-inositol 4,5-bisphosphate. ATP + 1-Phosphatidyl-1D-myo-inositol 5-phosphate <=> ADP + 1-Phosphatidyl-D-myo-inositol 4,5-bisphosphate (R05803, EC 2.7.1.149). Catalysed by 1-phosphatidylinositol-5-phosphate 4-kinase: PIP4K2A (102450551), PIP4K2C (102457752), PIP4K2B (102461001).
- (S)-2-Aminobutanoate <=> 2-Oxobutanoate. (S)-2-Aminobutanoate + 2-Oxoglutarate <=> 2-Oxobutanoate + L-Glutamate (R10991, EC 2.6.1.42). Catalysed by branched-chain amino acid aminotransferase: BCAT1.
- (S)-2-Aminobutanoate <=> 2-Oxobutanoate. L-Alanine + 2-Oxobutanoate <=> Pyruvate + (S)-2-Aminobutanoate (R10992, EC 2.6.1.44). Catalysed by alanine-glyoxylate transaminase / (R)-3-amino-2-methylpropionate-pyruvate transaminase: AGXT2.
- (S)-2-Aminobutanoate <=> gamma-L-Glutamyl-L-2-aminobutyrate. ATP + L-Glutamate + (S)-2-Aminobutanoate <=> ADP + Orthophosphate + gamma-L-Glutamyl-L-2-aminobutyrate (R10993, EC 6.3.2.2). Catalysed by glutamate---cysteine ligase catalytic subunit: GCLC; glutamate---cysteine ligase regulatory subunit: GCLM.
- gamma-L-Glutamyl-L-2-aminobutyrate <=> Ophthalmate. ATP + gamma-L-Glutamyl-L-2-aminobutyrate + Glycine <=> ADP + Orthophosphate + Ophthalmate (R10994, EC 6.3.2.3). Catalysed by glutathione synthase: GSS.
- 1-Phosphatidyl-1D-myo-inositol 3,5-bisphosphate <=> 1-Phosphatidyl-1D-myo-inositol 3-phosphate. 1-Phosphatidyl-1D-myo-inositol 3,5-bisphosphate + H2O <=> 1-Phosphatidyl-1D-myo-inositol 3-phosphate + Orthophosphate (R12124, EC 3.1.3.-). Catalysed by phosphatidylinositol 3,5-bisphosphate 5-phosphatase: FIG4 (102451110).
- Polyprenol <=> Dolichol. Dolichol + NADP+ <=> Polyprenol + NADPH + H+ (R12299, EC 1.3.1.94). Catalysed by 3-oxo-5-alpha-steroid 4-dehydrogenase 3 / polyprenol reductase: SRD5A3.
- Dolichol <=> Dolichyl phosphate. CTP + Dolichol <=> CDP + Dolichyl phosphate (R01018, EC 2.7.1.108). Catalysed by dolichol kinase: DOLK (102447166).
- Dolichol <=> Dolichal. Dolichol + NADP+ <=> Dolichal + NADPH + H+ (R13403, EC 1.1.1.441). Catalysed by polyprenol dehydrogenase [NAD(P)H]: DHRSX (102461438).
- Dolichal <=> ditrans,polycis-Polyprenal. Dolichal + NADP+ <=> ditrans,polycis-Polyprenal + NADPH + H+ (R13444, EC 1.3.1.94). Catalysed by 3-oxo-5-alpha-steroid 4-dehydrogenase 3 / polyprenol reductase: SRD5A3.
- C22972 <=> C22966 + Hexadecanoic acid. C22972 + H2O <=> C22966 + Hexadecanoic acid (R12687, EC 3.-.-.-). Catalysed by GPI inositol-deacylase: PGAP1.
- C22966 <=> C22967. C22966 + H2O <=> C22967 + Unsaturated fatty acid (R13395, EC 3.1.1.-). Catalysed by post-GPI attachment to proteins factor 3: PGAP3.
- Daidzin <=> Daidzein. Daidzin + H2O <=> Daidzein + beta-D-Glucose (R13051, EC 3.2.1.21). Catalysed by beta-glucosidase: 102451082.
- Sialyl-3-paragloboside <=> IV4GalNAcb-SPG ganglioside. Sialyl-3-paragloboside + UDP-N-acetyl-D-galactosamine <=> IV4GalNAcb-SPG ganglioside + UDP (R13169, EC 2.4.1.165). Catalysed by beta-1,4-N-acetylgalactosaminyltransferase 2: B4GALNT2 (102448246).
- Globo-H <=> Globo-A. Globo-H + UDP-N-acetyl-D-galactosamine <=> Globo-A + UDP (R13171, EC 2.4.1.40). Catalysed by histo-blood group ABO system transferase: 102449345, 102451136, 102451371, 102453943, 102455524, ABO, 106732582, 142819330.
- Globo-H <=> Globo-B. Globo-H + UDP-D-galactose <=> Globo-B + UDP (R13172, EC 2.4.1.37). Catalysed by histo-blood group ABO system transferase: 102449345, 102451136, 102451371, 102453943, 102455524, ABO, 106732582, 142819330.
- Type II A antigen <=> III3,IV2Fuca,IV3GalNAca-nLc4-Cer. Type II A antigen + GDP-L-fucose <=> III3,IV2Fuca,IV3GalNAca-nLc4-Cer + GDP (R13173, EC 2.4.1.65). Catalysed by galactoside 3(4)-fucosyltransferase 3: 102456334, 102456585, 102456836.
- 5alpha-Pregnane-3,20-dione <=> 5alpha-Pregnan-17alpha-ol-3,20-dione. 5alpha-Pregnane-3,20-dione + [Reduced NADPH---hemoprotein reductase] + Oxygen <=> 5alpha-Pregnan-17alpha-ol-3,20-dione + [Oxidized NADPH---hemoprotein reductase] + H2O (R13212, EC 1.14.14.19). Catalysed by steroid 17alpha-monooxygenase / 17alpha-hydroxyprogesterone deacetylase: CYP17A1.
- (GlcN)1 (Man)3 (EtN)2 (P)2 (protein)1 (Ino-P)1 <=> (GalNAc)1 (GlcN)1 (Man)3 (EtN)2 (P)2 (protein)1 (Ino-P)1. UDP-N-acetyl-D-galactosamine + G13046 <=> UDP + G13350 (R13390). Catalysed by post-GPI attachment to proteins factor 4: PGAP4 (102448208).
- Polyprenol <=> ditrans,polycis-Polyprenal. Polyprenol + NAD+ <=> ditrans,polycis-Polyprenal + NADH + H+ (R13402, EC 1.1.1.441). Catalysed by polyprenol dehydrogenase [NAD(P)H]: DHRSX.
- 21-Deoxycortisol <=> 11beta-Hydroxyandrost-4-ene-3,17-dione. 21-Deoxycortisol + [Reduced NADPH---hemoprotein reductase] + Oxygen <=> 11beta-Hydroxyandrost-4-ene-3,17-dione + Acetate + [Oxidized NADPH---hemoprotein reductase] + H2O (R13460, EC 1.14.14.32). Catalysed by steroid 17alpha-monooxygenase / 17alpha-hydroxyprogesterone deacetylase: CYP17A1.
- Acyl-[acyl-carrier protein] + Malonyl-[acyl-carrier protein] <=> 3-Oxoacyl-[acyl-carrier protein] + CO2 + Acyl-carrier protein (R02768, EC 2.3.1.179). Catalysed by 3-oxoacyl-[acyl-carrier-protein] synthase II: OXSM.

[Other genes on the map]
- UQCRFS1 (102460102): cytochrome b-c1 complex subunit Rieske, mitochondrial [K00411; EC 7.1.1.8]
- CYTB (2943119): cytochrome b [K00412]
- CYTB (76376857): ubiquinol-cytochrome c reductase cytochrome b subunit [K00412]
- UQCRC1 (102452004): ubiquinol-cytochrome c reductase core subunit 1 [K00414]
- UQCRC2 (102458997): ubiquinol-cytochrome c reductase core subunit 2 [K00415]
- UQCRH (102455181): ubiquinol-cytochrome c reductase subunit 6 [K00416]
- UQCRB (102460848): ubiquinol-cytochrome c reductase subunit 7 [K00417]
- UQCRQ (102449220): ubiquinol-cytochrome c reductase subunit 8 [K00418]
- UQCR11 (102443839): ubiquinol-cytochrome c reductase subunit 10 [K00420]
- SCD5 (102447617): stearoyl-CoA desaturase 5 [K00507; EC 1.14.19.1]
- SCD (102451789): LOW QUALITY PROTEIN: acyl-CoA desaturase [K00507; EC 1.14.19.1]
- B3GAT1 (102452466): LOW QUALITY PROTEIN: galactosylgalactosylxylosylprotein 3-beta-glucuronosyltransferase 1-like [K00735; EC 2.4.1.135]
- 102453546: galactosylgalactosylxylosylprotein 3-beta-glucuronosyltransferase 1-like [K00735; EC 2.4.1.135]
- ST6GAL2 (102453477): beta-galactoside alpha-2,6-sialyltransferase 2 isoform X1 [K00779; EC 2.4.3.1]
- ATP4A (102450978): potassium-transporting ATPase alpha chain 1 [K01542; EC 7.2.2.19]
- ATP4B (102457968): potassium-transporting ATPase subunit beta [K01543; EC 7.2.2.19]
- ATP12A (102452724): potassium-transporting ATPase alpha chain 2 [K01544; EC 7.2.2.19]
- GLCE (102453691): D-glucuronyl C5-epimerase [K01793; EC 5.1.3.17]
- ATP8 (2943123): ATP synthase F0 subunit 8 [K02125]
- ATP8 (76376851): F-type H+-transporting ATPase subunit 8 [K02125]
- ATP6 (2943126): ATP synthase F0 subunit 6 [K02126]
- ATP6 (76376826): F-type H+-transporting ATPase subunit a [K02126]
- ATP5PB (102452302): F-type H+-transporting ATPase subunit b [K02127]
- ATP5MC2 (102447360): F-type H+-transporting ATPase subunit c [K02128]
- ATP5MC1 (102449518): F-type H+-transporting ATPase subunit c [K02128]
- ATP5MC3 (102453735): F-type H+-transporting ATPase subunit c [K02128]
- ATP5ME (102458006): F-type H+-transporting ATPase subunit e [K02129]
- ATP5MF (102459351): F-type H+-transporting ATPase subunit f [K02130]
- ATP5PF (102445087): F-type H+-transporting ATPase subunit 6 [K02131]
- ATP5F1A (102462720): F-type H+-transporting ATPase subunit alpha [K02132]
- ATP5F1B (102443517): ATP synthase subunit beta, mitochondrial [K02133; EC 7.1.2.2]
- 102444558: ATP synthase subunit beta, mitochondrial-like [K02133; EC 7.1.2.2]
- ATP5F1D (102463744): F-type H+-transporting ATPase subunit delta [K02134]
- ATP5F1E (102449087): ATP synthase subunit epsilon, mitochondrial [K02135]
- ATP5F1E (112547690): F-type H+-transporting ATPase subunit epsilon [K02135]
- ATP5F1C (102455342): F-type H+-transporting ATPase subunit gamma [K02136]
- ATP5PO (102458621): F-type H+-transporting ATPase subunit O [K02137]
- ATP5PD (102459529): F-type H+-transporting ATPase subunit d [K02138]
- ATP5MG (102444368): F-type H+-transporting ATPase subunit g [K02140]
- ATP6V1H (102459673): V-type H+-transporting ATPase subunit H [K02144]
- 102447139: V-type proton ATPase catalytic subunit A-like [K02145; EC 7.1.2.2]
- ATP6V1A (102448205): V-type proton ATPase catalytic subunit A isoform X1 [K02145; EC 7.1.2.2]
- ATP6V0D2 (102449250): V-type H+-transporting ATPase subunit d [K02146]
- ATP6V0D1 (112547595): V-type H+-transporting ATPase subunit d [K02146]
- ATP6V1B2 (102443523): V-type proton ATPase subunit B, brain isoform [K02147]
- ATP6V1B1 (102448978): V-type proton ATPase subunit B, kidney isoform [K02147]
- ATP6V1C2 (102456358): V-type H+-transporting ATPase subunit C [K02148]
- ATP6V1C1 (102456715): V-type H+-transporting ATPase subunit C [K02148]
- ATP6V1D (102454936): V-type H+-transporting ATPase subunit D [K02149]
- ATP6V1E1 (102452276): V-type H+-transporting ATPase subunit E [K02150]
- ATP6V1F (142827991): V-type H+-transporting ATPase subunit F [K02151]
- ATP6V1G3 (102449493): V-type H+-transporting ATPase subunit G [K02152]
- ATP6V1G1 (102454516): V-type H+-transporting ATPase subunit G [K02152]
- ATP6V0E1 (102458259): V-type H+-transporting ATPase subunit e [K02153]
- ATP6V0E2 (142830333): V-type H+-transporting ATPase subunit e [K02153]
- ATP6V0A2 (102449675): V-type proton ATPase 116 kDa subunit a isoform X2 [K02154]
- TCIRG1 (102458115): V-type proton ATPase 116 kDa subunit a [K02154]
- ATP6V0A1 (102460878): V-type proton ATPase 116 kDa subunit a isoform X4 [K02154]
- ATP6V0A4 (102462728): V-type proton ATPase 116 kDa subunit a [K02154]
- ATP6V0C (102458524): V-type H+-transporting ATPase 16kDa proteolipid subunit [K02155]
- COX1 (2943128): cytochrome c oxidase subunit I [K02256; EC 7.1.1.9]
- COX1 (76376848): cytochrome c oxidase subunit 1 [K02256; EC 7.1.1.9]
- COX11 (102457034): cytochrome c oxidase assembly protein COX11, mitochondrial [K02258]
- COX17 (102461501): cytochrome c oxidase assembly protein subunit 17 [K02260]
- COX2 (2943122): cytochrome c oxidase subunit II [K02261]
- COX3 (2943124): cytochrome c oxidase subunit III [K02262]
- COX3 (76376827): cytochrome c oxidase subunit 3 [K02262]
- COX4I1 (102456438): cytochrome c oxidase subunit 4 [K02263]
- COX4I2 (112546923): cytochrome c oxidase subunit 4 [K02263]
- COX5A (102458847): cytochrome c oxidase subunit 5a [K02264]
- COX6A1 (142818465): cytochrome c oxidase subunit 6a [K02266]
- COX6B1 (102445511): cytochrome c oxidase subunit 6b [K02267]
- COX6B2 (106733028): cytochrome c oxidase subunit 6b [K02267]
- COX6C (102462108): cytochrome c oxidase subunit 6c [K02268]
- COX7A2L (102445610): cytochrome c oxidase subunit 7a [K02270]
- COX7A2 (102460945): cytochrome c oxidase subunit 7a [K02270]
- COX7A1 (102462699): cytochrome c oxidase subunit 7a [K02270]
- COX7B (102452704): cytochrome c oxidase subunit 7b [K02271]
- COX7C (102454825): cytochrome c oxidase subunit 7c [K02272]
- GNPDA2 (102444949): glucosamine-6-phosphate isomerase 2 [K02564; EC 3.5.99.6]
- GNPDA1 (102451916): glucosamine-6-phosphate isomerase 1 [K02564; EC 3.5.99.6]
- NDST1 (102457090): bifunctional heparan sulfate N-deacetylase/N-sulfotransferase 1 [K02576; EC 3.5.1.-, 2.8.2.8]
- NDST2 (102452785): LOW QUALITY PROTEIN: bifunctional heparan sulfate N-deacetylase/N-sulfotransferase 2 [K02577; EC 3.5.1.-, 2.8.2.8]
- 102459910: bifunctional heparan sulfate N-deacetylase/N-sulfotransferase 3 isoform X1 [K02578; EC 3.5.1.-, 2.8.2.8]
- 102456831: bifunctional heparan sulfate N-deacetylase/N-sulfotransferase 4 isoform X1 [K02579; EC 3.5.1.-, 2.8.2.8]
- SLC33A1 (102463320): MFS transporter, PAT family, solute carrier family 33 (acetyl-CoA transportor), member 1 [K03372; EC 2.3.1.-]
- ATP6V0B (142830519): V-type H+-transporting ATPase 21kDa proteolipid subunit [K03661]
- ATP6AP1 (102451069): V-type H+-transporting ATPase S1 subunit [K03662]
- 102456381: V-type H+-transporting ATPase S1 subunit [K03662]
- ST3GAL6 (102462369): type 2 lactosamine alpha-2,3-sialyltransferase isoform X5 [K03792; EC 2.4.3.6]
- NDUFS4 (102454700): NADH dehydrogenase (ubiquinone) Fe-S protein 4 [K03937]
- NDUFS5 (102461297): NADH dehydrogenase (ubiquinone) Fe-S protein 5 [K03938]
- NDUFS6 (102452454): NADH dehydrogenase [ubiquinone] iron-sulfur protein 6, mitochondrial [K03939]
- NDUFV3 (102455697): NADH dehydrogenase (ubiquinone) flavoprotein 3 [K03944]
- NDUFA1 (102454034): NADH dehydrogenase (ubiquinone) 1 alpha subcomplex subunit 1 [K03945]
- NDUFA2 (102457805): NADH dehydrogenase (ubiquinone) 1 alpha subcomplex subunit 2 [K03946]
- NDUFA3 (102445066): NADH dehydrogenase (ubiquinone) 1 alpha subcomplex subunit 3 [K03947]
- COXFA4 (102464041): NADH dehydrogenase (ubiquinone) 1 alpha subcomplex subunit 4 [K03948]
- NDUFA5 (102457271): NADH dehydrogenase (ubiquinone) 1 alpha subcomplex subunit 5 [K03949]
- NDUFA6 (102446350): NADH dehydrogenase (ubiquinone) 1 alpha subcomplex subunit 6 [K03950]
- NDUFA7 (102454624): NADH dehydrogenase (ubiquinone) 1 alpha subcomplex subunit 7 [K03951]
- NDUFA8 (102450250): NADH dehydrogenase (ubiquinone) 1 alpha subcomplex subunit 8 [K03952]
- NDUFA9 (102462913): NADH dehydrogenase (ubiquinone) 1 alpha subcomplex subunit 9 [K03953]
- NDUFA10 (102445580): NADH dehydrogenase (ubiquinone) 1 alpha subcomplex subunit 10 [K03954]
- NDUFAB1 (102447069): NADH dehydrogenase (ubiquinone) 1 alpha/beta subcomplex 1, acyl-carrier protein [K03955]
- NDUFA11 (102457541): NADH dehydrogenase (ubiquinone) 1 alpha subcomplex subunit 11 [K03956]
- NDUFB1 (102450285): NADH dehydrogenase (ubiquinone) 1 beta subcomplex subunit 1 [K03957]
- NDUFB2 (102448845): NADH dehydrogenase (ubiquinone) 1 beta subcomplex subunit 2 [K03958]
- NDUFB3 (106731611): NADH dehydrogenase [ubiquinone] 1 beta subcomplex subunit 3 isoform X1 [K03959]
- NDUFB6 (102444667): NADH dehydrogenase (ubiquinone) 1 beta subcomplex subunit 6 [K03962]
- NDUFB7 (102456812): NADH dehydrogenase (ubiquinone) 1 beta subcomplex subunit 7 [K03963]
- NDUFB8 (102461568): NADH dehydrogenase (ubiquinone) 1 beta subcomplex subunit 8 [K03964]
- NDUFB9 (102446929): NADH dehydrogenase (ubiquinone) 1 beta subcomplex subunit 9 [K03965]
- NDUFC2 (102454569): NADH dehydrogenase (ubiquinone) 1 subunit C2 [K03968]
- GPAA1 (102453640): GPI-anchor transamidase subunit GAA1 [K05289]
- PIGK (102455577): GPI-anchor transamidase subunit K [K05290]
- PIGS (102453020): GPI-anchor transamidase subunit S [K05291]
- PIGT (102444991): GPI-anchor transamidase subunit T [K05292]
- PIGU (102457555): GPI-anchor transamidase subunit U [K05293]
- CYCS (102455941): cytochrome c [K08738]
- 106731249: cytochrome c, testis-specific [K08738]
- B4GALNT3 (102450592): beta-1,4-N-acetylgalactosaminyltransferase 3 [K09656; EC 2.4.1.244]
- B4GALNT4 (102454912): N-acetyl-beta-glucosaminyl-glycoprotein 4-beta-N-acetylgalactosaminyltransferase 1 [K09657; EC 2.4.1.244]
- CHST8 (102461605): carbohydrate 4-sulfotransferase 8 [K09672; EC 2.8.2.-]
- CHST10 (102458730): carbohydrate 3-sulfotransferase 10 [K09674; EC 2.8.2.-]
- B3GAT2 (102455157): galactosylgalactosylxylosylprotein 3-beta-glucuronosyltransferase 2 [K10157; EC 2.4.1.135]
- 102460779: fatty acid desaturase 1 [K10224; EC 1.14.19.44]
- 102461025: LOW QUALITY PROTEIN: fatty acid desaturase 1-like [K10224; EC 1.14.19.44]
- NDUFA12 (102463797): NADH dehydrogenase (ubiquinone) 1 alpha subcomplex subunit 12 [K11352]
- PDHX (102460348): dihydrolipoamide dehydrogenase-binding protein of pyruvate dehydrogenase complex [K13997]
- PFKFB1 (102460031): 6-phosphofructo-2-kinase/fructose-2, 6-bisphosphatase-like [K19028; EC 2.7.1.105, 3.1.3.46]
- PFKFB2 (102446560): 6-phosphofructo-2-kinase/fructose-2, 6-bisphosphatase 2 isoform X1 [K19029; EC 2.7.1.105, 3.1.3.46]
- PFKFB4 (102450645): 6-phosphofructo-2-kinase/fructose-2, 6-bisphosphatase 4 isoform X3 [K19030; EC 2.7.1.105, 3.1.3.46]

[Modules complete in this genome]
- Steroid hormone biosynthesis, cholesterol => pregnenolone => progesterone (M00107)
- C19/C18-Steroid hormone biosynthesis, pregnenolone => androstenedione => estrone (M00110)
- GABA (gamma-Aminobutyrate) shunt (M00027)
- Thyroid hormone biosynthesis, tyrosine => triiodothyronine/thyroxine (M00043)
- C10-C20 isoprenoid biosynthesis, non-plant eukaryotes (M00367)
- Urea cycle (M00029)
- Methionine degradation (M00035)
- Ubiquinone biosynthesis, eukaryotes, 4-hydroxybenzoate + polyprenyl-PP => ubiquinone (M00128)
- Ascorbate biosynthesis, animals, glucose-1P => ascorbate (M00129)
- Pyrimidine degradation, uracil => beta-alanine, thymine => 3-aminoisobutanoate (M00046)
- De novo purine biosynthesis, PRPP + glutamine => IMP (M00048)
- Adenine ribonucleotide biosynthesis, IMP => ADP,ATP (M00049)
- Guanine ribonucleotide biosynthesis, IMP => GDP,GTP (M00050)
- Pyrimidine ribonucleotide biosynthesis, UMP => UDP/UTP,CDP/CTP (M00052)
- Inositol phosphate metabolism, PI=> PIP2 => Ins(1,4,5)P3 => Ins(1,3,4,5)P4 (M00130)
- Inositol phosphate metabolism, Ins(1,3,4,5)P4 => Ins(1,3,4)P3 => myo-inositol (M00131)
- Inositol phosphate metabolism, Ins(1,3,4)P3 => phytate (M00132)
- Polyamine biosynthesis, arginine => ornithine => putrescine (M00134)
- Lysine degradation, lysine => saccharopine => acetoacetyl-CoA (M00032)
- Deoxyribonucleotide biosynthesis, ADP/GDP/CDP/UDP => dATP/dGTP/dCTP/dUTP (M00053)
- Methionine salvage pathway (M00034)
- Leucine degradation, leucine => acetoacetate + acetyl-CoA (M00036)
- beta-Oxidation, acyl-CoA synthesis (M00086)
- GABA biosynthesis, eukaryotes, putrescine => GABA (M00135)
- GPI-anchor biosynthesis, core oligosaccharide (M00065)
- Lactosylceramide biosynthesis (M00066)
- C1-unit interconversion, eukaryotes (M00141)
- NADH:ubiquinone oxidoreductase, mitochondria (M00142)
- N-glycan precursor biosynthesis (M00055)
- O-glycan biosynthesis, mucin type core (M00056)
- Glycosaminoglycan biosynthesis, linkage tetrasaccharide (M00057)
- Glycosaminoglycan biosynthesis, chondroitin sulfate backbone (M00058)
- Glycosaminoglycan biosynthesis, heparan sulfate backbone (M00059)
- Cysteine biosynthesis, homocysteine + serine => cysteine (M00338)
- Melatonin biosynthesis, animals, tryptophan => serotonin => melatonin (M00037)
- Catecholamine biosynthesis, tyrosine => dopamine => noradrenaline => adrenaline (M00042)
- Tyrosine degradation, tyrosine => homogentisate (M00044)
- Histidine degradation, histidine => N-formiminoglutamate => glutamate (M00045)
- Creatine pathway (M00047)
- NADH dehydrogenase (ubiquinone) Fe-S protein/flavoprotein complex, mitochondria (M00143)
- Citrate cycle, first carbon oxidation, oxaloacetate => 2-oxoglutarate (M00010)
- Glycolysis, core module involving three-carbon compounds (M00002)
- Gluconeogenesis, oxaloacetate => fructose-6P (M00003)
- Pentose phosphate pathway (Pentose phosphate cycle) (M00004)
- PRPP biosynthesis, ribose-5P => PRPP (M00005)
- Pentose phosphate pathway, oxidative phase, glucose-6P => ribulose-5P (M00006)
- Glycolysis (Embden-Meyerhof pathway), glucose => pyruvate (M00001)
- Glutathione biosynthesis, glutamate => glutathione (M00118)
- Fatty acid elongation in endoplasmic reticulum (M00415)
- Pentose phosphate pathway, non-oxidative phase, fructose-6P => ribose-5P (M00007)
- Cholecalciferol biosynthesis (M00103)
- Glucuronate pathway (uronate pathway) (M00014)
- Proline biosynthesis, glutamate => proline (M00015)
- Coenzyme A biosynthesis, pantothenate => CoA (M00120)
- Acylglycerol degradation (M00098)
- Sphingosine biosynthesis (M00099)
- Sphingosine degradation (M00100)
- Propanoyl-CoA metabolism, propanoyl-CoA => succinyl-CoA (M00741)
- Cytochrome bc1 complex respiratory unit (M00151)
- UDP-Glc biosynthesis, Glc => UDP-Glc (M00549)
- Betaine biosynthesis, choline => betaine (M00555)
- Glycine cleavage system (M00621)
- Galactose degradation, Leloir pathway, galactose => alpha-D-glucose-1P (M00632)
- UDP-Gal biosynthesis, Gal => UDP-Gal (M00554)
- Sulfoglycolipids biosynthesis, ceramide/1-alkyl-2-acylglycerol => sulfatide/seminolipid (M00067)
- Glycosphingolipid biosynthesis, globo-series, LacCer => Gb4Cer (M00068)
- Glycosphingolipid biosynthesis, ganglio series, LacCer => GT3 (M00069)
- Glycosphingolipid biosynthesis, lacto-series, LacCer => Lc4Cer (M00070)
- Glycosphingolipid biosynthesis, neolacto-series, LacCer => nLc4Cer (M00071)
- N-glycan biosynthesis, complex type (M00075)
- Dermatan sulfate degradation (M00076)
- Chondroitin sulfate degradation (M00077)
- F-type ATPase, eukaryotes (M00158)
- V-type ATPase, eukaryotes (M00160)
- Heparan sulfate degradation (M00078)
- Keratan sulfate degradation (M00079)
- Fatty acid biosynthesis, initiation (M00082)
- Fatty acid biosynthesis, elongation (M00083)
- Pyruvate oxidation, pyruvate => acetyl-CoA (M00307)
- Fatty acid elongation in mitochondria (M00085)
- beta-Oxidation (M00087)
- Triacylglycerol biosynthesis (M00089)
- Phosphatidylcholine (PC) biosynthesis, choline => PC (M00090)
- Phosphatidylcholine (PC) biosynthesis, PE => PC (M00091)
- Phosphatidylethanolamine (PE) biosynthesis, ethanolamine => PE (M00092)
- Ceramide biosynthesis (M00094)
- beta-Oxidation, peroxisome, VLCFA (M00861)
- Heme biosynthesis, animals and fungi, glycine => heme (M00868)
- Tetrahydrobiopterin biosynthesis, GTP => BH4 (M00842)
- Arginine biosynthesis, ornithine => arginine (M00844)
- Glycogen degradation, glycogen => glucose-6P (M00855)
- Glycogen biosynthesis, glucose-1P => glycogen/starch (M00854)
- Molybdenum cofactor biosynthesis, GTP => molybdenum cofactor (M00880)
- UDP-GlcNAc biosynthesis, eukaryotes, Fru-6P => UDP-GlcNAc (M00892)
- beta-Oxidation, peroxisome, tri/dihydroxycholestanoyl-CoA => choloyl/chenodeoxycholoyl-CoA (M00862)
- Pyrimidine deoxyribonucleotide biosynthesis, UDP => dTTP (M00938)
- Proline degradation, proline => glutamate (M00970)
- Proline metabolism (M00972)
- Guanine ribonucleotide degradation, GMP => Urate (M00959)
- CMP-Neu5Ac/Neu5Gc biosynthesis, animals, UDP-GlcNAc => CMP-Neu5Ac => CMP-Neu5Gc (M00955)
- Betaine metabolism, animals, betaine => glycine (M00974)
- Adenine ribonucleotide degradation, AMP => Urate (M00958)
- GDP-L-Fuc biosynthesis, GDP-Man => GDP-L-Fuc (M01016)
- C19-Steroid hormone biosynthesis (androgen backdoor pathway), pregnenolone => androsterone => dihydrotestosterone (M00977)
- GPI-anchor remodeling (M00983)
- UDP-GlcNAc biosynthesis, GlcNAc => UDP-GlcNAc (M01003)
- GDP-Man biosynthesis, Man => GDP-Man (M01015)
- GDP-Man biosynthesis, Fru-6P => GDP-Man (M01000)
- C19-Steroid hormone biosynthesis, pregnenolone => testosterone => dihydrotestosterone (M00976)
